Oleispira_sp_MAG_01_testmultiplegenomes (TheMEMOLab/SalmonMicrobialGenomeAtlas_SMGA): Amino sugar and nucleotide sugar metabolism
Organism: an organism or community that the file does not name
6 reactions and 5 genes.
The model file names no subsystems; reactions are grouped by the subsystem or pathway that their identifiers have in BiGG, VMH, KEGG or MetaCyc, so a group may be only a fragment of its pathway.

reaction | equation | compartment | EC | gene rule | PMID
R_rxn00016: chitobiose N acetylglucosaminohydrolase | H2O + N,N'-diacetylchitobiose => 2 N-Acetyl-D-glucosamine | cytosol | 3.2.1.52 | Oleispira_sp._MAG_01__testmultiplegenomes.RAST.CDS.220 | -
R_rxn01485: D Glucosamine 1 phosphate 1 6 phosphomutase | D-Glucosamine 1-phosphate <=> D-Glucosamine 6-phosphate | cytosol | 5.4.2.10 | Oleispira_sp._MAG_01__testmultiplegenomes.RAST.CDS.3429 | -
R_rxn02285: UDP N acetylmuramate NADP plus oxidoreductase | NADP+ + UDP-N-acetylmuramate <=> H+ + NADPH + UDP-N-acetyl-3-O-(1-carboxyvinyl)-D-glucosamine | cytosol | 1.1.1.158, 1.3.1.98 | Oleispira_sp._MAG_01__testmultiplegenomes.RAST.CDS.998 | -
R_rxn03638: Acetyl CoA D glucosamine 1 phosphate N acetyltransferase | Acetyl-CoA + D-Glucosamine 1-phosphate => H+ + CoA + N-Acetyl-D-glucosamine 1-phosphate | cytosol | 2.3.1.157 | Oleispira_sp._MAG_01__testmultiplegenomes.RAST.CDS.2171 and Oleispira_sp._MAG_01__testmultiplegenomes.RAST.CDS.2171 | -
R_rxn00293: UTP N acetyl alpha D glucosamine 1 phosphate uridylyltransferase | UTP + N-Acetyl-D-glucosamine 1-phosphate => Diphosphate + UDP-N-acetyl-D-glucosamine | cytosol | 2.7.7.23 | Oleispira_sp._MAG_01__testmultiplegenomes.RAST.CDS.2171 and Oleispira_sp._MAG_01__testmultiplegenomes.RAST.CDS.2171 | -
R_rxn00461: Phosphoenolpyruvate UDP N acetyl D glucosamine 1 carboxyvinyl transferase | Phosphoenolpyruvate + UDP-N-acetyl-D-glucosamine => Phosphate + UDP-N-acetyl-3-O-(1-carboxyvinyl)-D-glucosamine | cytosol | 2.5.1.7 | Oleispira_sp._MAG_01__testmultiplegenomes.RAST.CDS.2470 | -